Pyrimidine metabolism in Rhodopseudomonas palustris CGA009
Subsystem of Rhodopseudomonas palustris CGA009 (ModelSEED/ProjectNotebooks), a genome-scale metabolic model of Rhodopseudomonas palustris CGA009. It holds 38 reactions and 31 genes.
The model file names no subsystems; reactions are grouped by the subsystem or pathway that their identifiers have in BiGG, VMH, KEGG or MetaCyc, so a group may be only a fragment of its pathway.

- UppppU + H2O -> UMP + UTP in the cytosol. P1,P4-Bis(5'-nucleosyl)-tetraphosphate nucleotidohydrolase (EC 3.6.1.17), encoded by peg_3122.
- ATP + UDP <-> ADP + UTP in the cytosol. ATP:nucleoside-diphosphate phosphatransferase (EC 2.7.4.6), encoded by peg_3038.
- ATP + UTP + NH3 <-> Phosphate + CTP + ADP + 2 H+ in the cytosol. UTP:ammonia ligase(ADP-forming) (EC 6.3.4.2), encoded by peg_2870.
- trdrd + CTP -> trdox + dCTP + H2O in the cytosol. Ribonucleotide reductase: CTP (EC 1.17.4.2), encoded by GAP.
- dCTP + H2O + H+ -> dUTP + NH3 in the cytosol. dCTP aminohydrolase (EC 3.5.4.13), encoded by peg_4742.
- dUDP + ATP <-> dUTP + ADP in the cytosol. ATP:nucleoside-diphosphate phosphatransferase (EC 2.7.4.6), encoded by peg_3038.
- dUTP + H2O -> dUMP + PPi in the cytosol. dUTP nucleotidohydrolase (EC 3.6.1.19, 3.6.1.23), encoded by peg_2797 or peg_80.
- 5-10-Methylenetetrahydrofolate + dUMP -> dTMP + Dihydrofolate in the cytosol. 5,10-Methylenetetrahydrofolate:dUMP C-methyltransferase (EC 2.1.1.45), encoded by peg_3474.
- ATP + dTMP <-> dTDP + ADP in the cytosol. ATP:dTMP phosphotransferase (EC 2.7.4.12, 2.7.4.13, 2.7.4.9), encoded by peg_2761.
- ATP + dTDP <-> ADP + TTP in the cytosol. ATP:nucleoside-diphosphate phosphatransferase (EC 2.7.4.6), encoded by peg_3038.
- H2O + dTMP -> Thymidine + Phosphate + H+ in the cytosol. Thymidylate 5'-phosphohydrolase (EC 3.1.3.35, 3.1.3.5), encoded by peg_952.
- Thymidine + Phosphate + H+ <-> deoxyribose-1-phosphate + Thymine in the cytosol. Thymidine:orthophosphate deoxyribosyltransferase (EC 2.4.2.2, 2.4.2.4), encoded by peg_4126.
- dUMP + H2O -> Phosphate + Deoxyuridine + H+ in the cytosol. 5'-nucleotidase (dUMP) (EC 3.1.3.5), encoded by peg_2827 or peg_952.
- ATP + dUMP <-> dUDP + ADP in the cytosol. ATP:dTMP phosphotransferase (EC 2.7.4.4, 2.7.4.9), encoded by peg_2904.
- ATP + dCDP <-> dCTP + ADP in the cytosol. ATP:nucleoside-diphosphate phosphatransferase (EC 2.7.4.6), encoded by peg_3038.
- trdox + NADPH + H+ <-> trdrd + NADP in the cytosol. TRDR (EC 1.6.4.5, 1.8.1.9), encoded by peg_4054 or peg_3934.
- H2O + CTP + H+ -> UTP + NH3 in the cytosol. CTP aminohydrolase (EC 3.5.4.13), encoded by peg_4742.
- L-Glutamine + ATP + H2O + UTP -> Phosphate + CTP + L-Glutamate + ADP + 2 H+ in the cytosol. UTP:ammonia ligase(ADP-forming) (EC 6.3.4.2), encoded by peg_2870.
- ATP + CDP <-> CTP + ADP in the cytosol. ATP:nucleoside-diphosphate phosphatransferase (EC 2.7.4.6), encoded by peg_3038.
- H2O + UTP -> UMP + PPi in the cytosol. Uridine triphosphate pyrophosphohydrolase (EC 3.6.1.19, 3.6.1.8), encoded by peg_2797.
- H2O + UMP -> Phosphate + Uridine + H+ in the cytosol. Uridine 5'-monophosphate phosphohydrolase (EC 3.1.3.5), encoded by peg_952.
- ATP + UMP <-> UDP + ADP in the cytosol. ATP:nucleoside-phosphate phosphotransferase (EC 2.7.4.14, 2.7.4.22, 2.7.4.4), encoded by peg_2904.
- 3-Ureidoisobutyrate + H2O + 2 H+ -> 3-Aminoisobutanoate + CO2 + NH3 in the cytosol. 3-Ureidoisobutyrate amidohydrolase (EC 3.5.1.6), encoded by peg_1734.
- ribose-5-phosphate + Uracil <-> Pseudouridine 5'-phosphate + H2O in the cytosol. Uracil hydro-lyase (adding D-ribose 5-phosphate) (EC 3.2.-.-, 4.2.1.70), encoded by peg_365 or peg_431 or peg_620 or peg_1160 or peg_3190.
- H2O + S-Dihydroorotate <-> N-Carbamoyl-L-aspartate + H+ in the cytosol. (S)-Dihydroorotate amidohydrolase (EC 3.5.2.3), encoded by peg_1064 or peg_3100.
- CMP + ATP <-> ADP + CDP in the cytosol. ATP:CMP phosphotransferase (EC 2.7.4.14, 2.7.4.25), encoded by peg_63.
- CMP + H2O -> Phosphate + Cytidine + H+ in the cytosol. Cytidine-5'-monophosphate phosphohydrolase (EC 3.1.3.5, 3.1.3.91), encoded by peg_952.
- Cytidine + ITP <-> CMP + IDP in the cytosol. ITP:cytidine 5'-phosphotransferase (EC 2.7.1.48), encoded by peg_63.
- H2O + Cytidine + H+ -> Uridine + NH3 in the cytosol. Cytidine aminohydrolase (EC 3.5.4.5), encoded by peg_1096.
- dCMP + H2O -> Phosphate + Deoxycytidine + H+ in the cytosol. 2'-Deoxycytidine 5'-monophosphate phosphohydrolase (EC 3.1.3.-, 3.1.3.5), encoded by peg_952.
- H2O + Deoxycytidine + H+ -> Deoxyuridine + NH3 in the cytosol. Deoxycytidine aminohydrolase (EC 3.5.4.14, 3.5.4.5), encoded by peg_1096.
- ATP + dCMP <-> dCDP + ADP in the cytosol. ATP:CMP phosphotransferase (EC 2.7.4.14, 2.7.4.25), encoded by peg_63.
- H2O + 2 H+ + 3-Ureidopropanoate -> beta-Alanine + CO2 + NH3 in the cytosol. N-Carbamoyl-beta-alanine amidohydrolase (EC 3.5.1.6), encoded by peg_1734.
- L-Glutamine + H2CO3 + 2 ATP + H2O -> Carbamoylphosphate + Phosphate + L-Glutamate + 2 ADP + H+ in the cytosol. Carbon-dioxide:L-glutamine amido-ligase (ADP-forming, (EC 6.3.5.5), encoded by peg_1271 and peg_4050.
- Carbamoylphosphate + L-Aspartate -> N-Carbamoyl-L-aspartate + Phosphate + 2 H+ in the cytosol. Carbamoyl-phosphate:L-aspartate carbamoyltransferase (EC 2.1.3.2), encoded by peg_3099.
- O2 + S-Dihydroorotate -> H2O2 + Orotate in the cytosol. (S)-Dihydroorotate:oxygen oxidoreductase (EC 1.3.3.1, 1.3.98.1), encoded by peg_794.
- PRPP + Orotate -> Orotidylic acid + PPi in the cytosol. Orotidine-5'-phosphate:pyrophosphate phosphoribosyltransferase (EC 2.4.2.10), encoded by peg_4701.
- Orotidylic acid + H+ -> CO2 + UMP in the cytosol. Orotidine-5'-phosphate carboxy-lyase (EC 4.1.1.23), encoded by peg_334.